One subsystem of AGORA2 Helicobacter pylori Hp M6, a genome-scale metabolic model of Helicobacter pylori Hp M6, version 2.01: 3 reactions and 4 genes.
Reactions are grouped by the subsystem they have in other AGORA2 strains.

reaction | equation | compartment | EC | gene rule | PMID
Aminobutyraldehyde Dehydrogenase | 4-Aminobutanal + Water + Nicotinamide adenine dinucleotide => 4-Aminobutanoate + 2 proton + Nicotinamide adenine dinucleotide - reduced | cytoplasm | 1.2.1.-, 1.2.1.19, 1.2.1.3 | AYS15_RS06880 or WP_000860875.1 | -
Aspartate 1-Decarboxylase | L-aspartate + proton => beta-alanine + Carbon dioxide | cytoplasm | 4.1.1.11, 4.1.1.15 | 992122.3.339.peg | -
beta-Alanyl-N(pai)-methyl-L-histidine hydrolase | Anserine + Water <=> 3-Methylhistidine + beta-alanine | cytoplasm | - | AYS15_RS03480 | -

Genes: AYS15_RS06880, WP_000860875.1, 992122.3.339.peg, AYS15_RS03480

Subsystem: Beta-alanine metabolism